Lipoic acid metabolism in Mycobacterium canettii CIPT 140060008
Subsystem of Path2Models BMID000000142460, a genome-scale metabolic model of Mycobacterium canettii CIPT 140060008. It holds 4 reactions and 2 genes.
The model assigns no subsystems; reactions are grouped by the KEGG pathway of their KEGG reaction, so a group may be only a fragment of its pathway. Arrows are two-way because the pipeline did not curate directions.

- 2 5'-deoxyadenosine + 2 L-methionine zwitterion + a [lipoyl-carrier protein] N6-lipoyl-L-lysine <=> 2 S-adenosyl-L-methionine + Protein N6-(octanoyl)lysine + 2 a sulfur acceptor in the intracellular. protein N6-(octanoyl)lysine:sulfur sulfurtransferase (EC 2.8.1.8), encoded by BN44_50156.
- apoprotein + octanoyl-[acyl-carrier protein] <=> Protein N6-(octanoyl)lysine + holo-[acyl-carrier protein] in the intracellular. octanoyl-[acp]:protein N6-octanoyltransferase (EC 2.3.1.181), encoded by BN44_50155.
- holo-[acyl-carrier protein] + a [lipoyl-carrier protein] N6-lipoyl-L-lysine <=> Lipoyl-[acp] + apoprotein in the intracellular. lipoyl-[acp]:protein N6-lipoyltransferase (EC 2.3.1.181), encoded by BN44_50155.
- 2 5'-deoxyadenosine + 2 L-methionine zwitterion + Lipoyl-[acp] <=> 2 S-adenosyl-L-methionine + 2 a sulfur acceptor + octanoyl-[acyl-carrier protein] in the intracellular. octanoyl-[acp]:sulfur sulfurtransferase (EC 2.8.1.8), encoded by BN44_50156.

Genes: BN44_50156, BN44_50155